Path2Models BMID000000141327: Benzoate degradation
Organism: Enterobacter aerogenes (strain ATCC 13048 / DSM 30053 / JCM 1235 / KCTC 2190 / NBRC 13534 / NCIMB 10102 / NCTC 10006)
22 reactions and 56 genes.
The model assigns no subsystems; reactions are grouped by the KEGG pathway of their KEGG reaction, so a group may be only a fragment of its pathway. Arrows are two-way because the pipeline did not curate directions.

reaction | equation | compartment | EC | gene rule | PMID
MNXR1863_i: (S)-3-Hydroxybutanoyl-CoA hydro-lyase | H2O + crotonoyl-CoA(4-) ⇌ (S)-3-hydroxybutanoyl-CoA(4-) | intracellular | 4.2.1.-, 4.2.1.116, 4.2.1.17, 4.2.1.55 | EAE_08050 or EAE_20490 or EAE_24665 or MetaCyc_GHNA_4171_MONOMER | -
MNXR5688_i: (S)-3-Hydroxybutanoyl-CoA:NADP+ oxidoreductase | H(+) + acetoacetyl-CoA(4-) + NADPH ⇌ (S)-3-hydroxybutanoyl-CoA(4-) + NADP(+) | intracellular | 1.1.1.157, 1.1.1.35 | EAE_17520 or EAE_20480 or EAE_08050 or EAE_24665 | -
MNXR230_i: 4-hydroxybenzoate,NADPH:oxygen oxidoreductase (3-hydroxylating) | H2O + 3,4-dihydroxybenzoate + NADP(+) ⇌ H(+) + 4-hydroxybenzoate + dioxygen + NADPH | intracellular | 1.14.13.2, 1.14.13.33 | EAE_10490 or MetaCyc_GHNA_2141_MONOMER | -
MNXR14769_i: 4-hydroxybenzoate,NADH:oxygen oxidoreductase (3-hydroxylating) | H2O + 3,4-dihydroxybenzoate + NAD(+) ⇌ H(+) + NADH(2-) + 4-hydroxybenzoate + dioxygen | intracellular | 1.14.13.33 | EAE_10490 | -
MNXR7517_i: benzene,NADH:oxygene 1,2-oxidoreductase | H(+) + NADH(2-) + benzene + dioxygen ⇌ cis-1,2-dihydrobenzene-1,2-diol + NAD(+) | intracellular | 1.14.12.3 | EAE_03025 or EAE_03055 | -
MNXR989_i: (1R,6S)-1,6-dihydroxycyclohexa-2,4-diene-1-carboxylate:NAD+ oxidoreductase (decarboxylating) | NADH(2-) + CO(2) + catechol ⇌ (1R,6S)-1,6-dihydroxycyclohexa-2,4-diene-1-carboxylate + NAD(+) | intracellular | 1.3.1.25 | EAE_19880 or MetaCyc_GHNA_4042_MONOMER | -
MNXR986_i: R05621 | H(+) + NADH(2-) + benzoate + dioxygen ⇌ (1R,6S)-1,6-dihydroxycyclohexa-2,4-diene-1-carboxylate + NAD(+) | intracellular | 1.14.12.10 | EAE_19885 or EAE_19890 or EAE_19895 or MetaCyc_GHNA_4044_MONOMER | -
MNXR16233_i: R05622 | H(+) + benzoate + dioxygen + NADPH ⇌ (1R,6S)-1,6-dihydroxycyclohexa-2,4-diene-1-carboxylate + NADP(+) | intracellular | 1.14.12.10 | EAE_19885 or EAE_19890 or EAE_19895 | -
MNXR7242_i: 3-oxoadipate:NADP+ oxidoreductase | H(+) + maleylacetate + NADPH ⇌ NADP(+) + 3-oxoadipate | intracellular | 1.3.1.32 | MetaCyc_GHNA_274_MONOMER | -
MNXR4008_i: 4-carboxymethylbut-3-en-4-olide enol-lactonohydrolase | H2O + 5-oxo-4,5-dihydro-2-furylacetate ⇌ H(+) + 3-oxoadipate | intracellular | 3.1.1.24 | EAE_18190 or MetaCyc_GHNA_3704_MONOMER | -
MNXR184_i: Succinyl-CoA:3-oxoadipate CoA-transferase | 3-oxoadipate + succinyl-CoA(5-) ⇌ 3-oxoadipyl-CoA(5-) + succinate(2-) | intracellular | 2.8.3.6 | EAE_18170 or EAE_18175 | -
MNXR209_i: Succinyl-CoA:acetyl-CoA C-acyltransferase | CoA + 3-oxoadipyl-CoA(5-) ⇌ acetyl-CoA(4-) + succinyl-CoA(5-) | intracellular | 2.3.1.-, 2.3.1.16, 2.3.1.174 | EAE_20470 or EAE_08045 or EAE_24670 | -
MNXR341_i: Acetyl-CoA:acetyl-CoA C-acetyltransferase | CoA + acetoacetyl-CoA(4-) ⇌ 2 acetyl-CoA(4-) | intracellular | 2.3.1.16, 2.3.1.9 | EAE_02245 or EAE_17525 | -
MNXR353_i: acetaldehyde:NAD+ oxidoreductase (CoA-acetylating) | H(+) + NADH(2-) + acetyl-CoA(4-) ⇌ CoA + acetaldehyde + NAD(+) | intracellular | 1.2.1.10 | EAE_16895 or MetaCyc_GHNA_274_MONOMER or MetaCyc_GHNA_613_MONOMER or MetaCyc_GHNA_696_MONOMER or MetaCyc_GHNA_2060_MONOMER or MetaCyc_GHNA_2091_MONOMER or MetaCyc_GHNA_2123_MONOMER or MetaCyc_GHNA_2736_MONOMER or MetaCyc_GHNA_3552_MONOMER or MetaCyc_GHNA_4171_MONOMER | -
MNXR4119_i: Protocatechuate:oxygen 3,4-oxidoreductase (decyclizing) | 2 H(+) + 3-carboxy-cis,cis-muconate(3-) ⇌ 3,4-dihydroxybenzoate + dioxygen | intracellular | 1.13.11.3 | EAE_20285 or EAE_20290 or MetaCyc_GHNA_4123_MONOMER or MetaCyc_GHNA_4124_MONOMER | -
MNXR1048_i: Catechol:oxygen 1,2-oxidoreductase(decyclizing) | 2 H(+) + cis,cis-muconate ⇌ catechol + dioxygen | intracellular | 1.13.11.1 | EAE_19900 or MetaCyc_GHNA_4046_MONOMER | -
MNXR7048_i: 2,3-dihydroxybenzoate carboxy-lyase | H(+) + 2,3-dihydroxybenzoate ⇌ CO(2) + catechol | intracellular | 4.1.1.46 | EAE_07765 or MetaCyc_GHNA_1578_MONOMER | -
MNXR228_i: 4-Carboxymuconolactone carboxy-lyase | H(+) + 2-(carboxylatomethyl)-5-oxo-2,5-dihydro-2-furoate(2-) ⇌ CO(2) + 5-oxo-4,5-dihydro-2-furylacetate | intracellular | 4.1.1.44 | EAE_18195 or EAE_19055 or MetaCyc_GHNA_1832_MONOMER or MetaCyc_GHNA_3610_MONOMER or MetaCyc_GHNA_3705_MONOMER or MetaCyc_GHNA_3877_MONOMER or MetaCyc_GHNA_4386_MONOMER | -
MNXR3657_i: 5-oxo-2,5-dihydrofuran-2-acetate delta3-delat2-isomerase | 5-oxo-2,5-dihydro-2-furylacetate ⇌ 5-oxo-4,5-dihydro-2-furylacetate | intracellular | 5.3.3.4 | EAE_19905 or MetaCyc_GHNA_4047_MONOMER | -
MNXR3655_i: 2-Carboxy-2,5-dihydro-5-oxofuran-2-acetate lyase (decyclizing) | H(+) + 3-carboxy-cis,cis-muconate(3-) ⇌ 2-(carboxylatomethyl)-5-oxo-2,5-dihydro-2-furoate(2-) | intracellular | 5.5.1.2 | EAE_18185 or MetaCyc_GHNA_3703_MONOMER | -
MNXR3656_i: 2,5-Dihydro-5-oxofuran-2-acetate lyase (decyclizing) | H(+) + cis,cis-muconate ⇌ 5-oxo-2,5-dihydro-2-furylacetate | intracellular | 5.5.1.1 | EAE_19910 or MetaCyc_GHNA_4048_MONOMER | -
MNXR59574_i: R03966 | (3E)-2-oxohex-3-enedioate ⇌ (3E)-2-oxohex-3-enedioate | intracellular | 5.3.2.-, 5.3.2.6 | EAE_19980 | -

Genes: EAE_08050, EAE_20490, EAE_24665, MetaCyc_GHNA_4171_MONOMER, EAE_02245, EAE_17525, EAE_20470, EAE_08045, EAE_24670, EAE_03025, EAE_03055, EAE_10490, MetaCyc_GHNA_2141_MONOMER, EAE_20285, EAE_20290, MetaCyc_GHNA_4123_MONOMER, MetaCyc_GHNA_4124_MONOMER, EAE_18185, MetaCyc_GHNA_3703_MONOMER, EAE_18195, EAE_19055, MetaCyc_GHNA_1832_MONOMER, MetaCyc_GHNA_3610_MONOMER, MetaCyc_GHNA_3705_MONOMER, MetaCyc_GHNA_3877_MONOMER, MetaCyc_GHNA_4386_MONOMER, EAE_17520, EAE_20480, EAE_19880, MetaCyc_GHNA_4042_MONOMER, EAE_18190, MetaCyc_GHNA_3704_MONOMER, EAE_19905, MetaCyc_GHNA_4047_MONOMER, EAE_19910, MetaCyc_GHNA_4048_MONOMER, EAE_19900, MetaCyc_GHNA_4046_MONOMER, EAE_19885, EAE_19890, EAE_19895, MetaCyc_GHNA_4044_MONOMER, EAE_18170, EAE_18175, EAE_19980, EAE_07765, MetaCyc_GHNA_1578_MONOMER, EAE_16895, MetaCyc_GHNA_274_MONOMER, MetaCyc_GHNA_613_MONOMER, MetaCyc_GHNA_696_MONOMER, MetaCyc_GHNA_2060_MONOMER, MetaCyc_GHNA_2091_MONOMER, MetaCyc_GHNA_2123_MONOMER, MetaCyc_GHNA_2736_MONOMER, MetaCyc_GHNA_3552_MONOMER